Biotin metabolism in Xylella fastidiosa 9a5c
Subsystem of Xylella fastidiosa 9a5c (ModelSEED/ProjectNotebooks), a genome-scale metabolic model of Xylella fastidiosa 9a5c. It holds 4 reactions and 4 genes.
The model file names no subsystems; reactions are grouped by the subsystem or pathway that their identifiers have in BiGG, VMH, KEGG or MetaCyc, so a group may be only a fragment of its pathway.

1. Biotin:CoA ligase (AMP-forming), EC 6.2.1.11, 6.3.4.10, 6.3.4.11
   PPi + Biotinyl-5-AMP => BIOT + ATP + H+  (cytosol)
   Genes: peg_1791

2. 6-Carboxyhexanoyl-CoA:L-alanine C-carboxyhexanoyltransferase, EC 2.3.1.47
   H+ + L-Alanine + Pimeloyl-CoA => CO2 + CoA + 8-Amino-7-oxononanoate  (cytosol)
   Genes: peg_1353

3. S-Adenosyl-L-methionine:8-amino-7-oxononanoate aminotransferase, EC 2.6.1.62
   S-Adenosyl-L-methionine + 8-Amino-7-oxononanoate <=> S-Adenosyl-4-methylthio-2-oxobutanoate + 7-8-Diaminononanoate  (cytosol)
   Genes: peg_189

4. 7,8-Diaminononanoate:carbon-dioxide cyclo-ligase, EC 6.3.3.3
   CO2 + ATP + 7-8-Diaminononanoate => Phosphate + 3 H+ + Dethiobiotin + ADP  (cytosol)
   Genes: peg_2462